iCN718 strain model 470.1737: Urea cycle and metabolism of amino groups
Organism: Acinetobacter baumannii strain 470.1737
20 reactions and 24 genes.

1. Glutamate 5-kinase, EC 2.7.2.11
   ATP C10H12N5O13P3 + L-Glutamate → ADP C10H12N5O10P2 + L-Glutamate 5-phosphate  (cytosol)
   Genes: ABAYE0962

2. Glutamate-5-semialdehyde dehydrogenase, EC 1.2.1.41
   L-Glutamate 5-phosphate + H+ + Nicotinamide adenine dinucleotide phosphate - reduced → L-Glutamate 5-semialdehyde + Nicotinamide adenine dinucleotide phosphate + Phosphate  (cytosol)
   Genes: ABAYE3276

3. L-glutamate 5-semialdehyde dehydratase (spontaneous)
   L-Glutamate 5-semialdehyde ⇌ 1-Pyrroline-5-carboxylate + H2O + H+  (cytosol)

4. Pyrroline-5-carboxylate reductase, EC 1.5.1.2
   1-Pyrroline-5-carboxylate + 2 H+ + Nicotinamide adenine dinucleotide phosphate - reduced ⇌ Nicotinamide adenine dinucleotide phosphate + L-Proline  (cytosol)
   Genes: ABAYE2533 or ABAYE3151

5. Pyrroline-5-carboxylate reductase(nadh), EC 1.5.1.2, 1.5.99.8
   1-Pyrroline-5-carboxylate + 2 H+ + Nicotinamide adenine dinucleotide - reduced → Nicotinamide adenine dinucleotide + L-Proline  (cytosol)
   Genes: ABAYE2533 or ABAYE3151

6. N-acetylglutamate synthase, EC 2.3.1.1
   Acetyl-CoA + L-Glutamate → N-Acetyl-L-glutamate + Coenzyme A + H+  (cytosol)
   Genes: ABAYE3105 or ABAYE3839

7. Acetylglutamate kinase, EC 2.7.2.8
   N-Acetyl-L-glutamate + ATP C10H12N5O13P3 → N-Acetyl-L-glutamyl 5-phosphate + ADP C10H12N5O10P2  (cytosol)
   Genes: ABAYE2927

8. N-acetyl-g-glutamyl-phosphate reductase, EC 1.2.1.38
   N-Acetyl-L-glutamyl 5-phosphate + H+ + Nicotinamide adenine dinucleotide phosphate - reduced → N-Acetyl-L-glutamate 5-semialdehyde + Nicotinamide adenine dinucleotide phosphate + Phosphate  (cytosol)
   Genes: ABAYE1653

9. Acetylornithine transaminase, EC 2.6.1.11
   N-Acetyl-L-glutamate 5-semialdehyde + L-Glutamate → N2-Acetyl-L-ornithine + 2-Oxoglutarate  (cytosol)
   Genes: ABAYE1625

10. Ornithine transacetylase, EC 2.3.1.35
   N2-Acetyl-L-ornithine + L-Glutamate ⇌ N-Acetyl-L-glutamate + Ornithine  (cytosol)
   Genes: ABAYE3105

11. Ornithine carbamoyltransferase, EC 2.1.3.3
   Carbamoyl phosphate + Ornithine → L-Citrulline + H+ + Phosphate  (cytosol)
   Genes: ABAYE1571

12. Argininosuccinate synthase, EC 6.3.4.5
   L-Aspartate + ATP C10H12N5O13P3 + L-Citrulline ⇌ AMP C10H12N5O7P + N(omega)-(L-Arginino)succinate + H+ + Diphosphate  (cytosol)
   Genes: ABAYE2641

13. Argininosuccinate lyase, EC 4.3.2.1
   N(omega)-(L-Arginino)succinate ⇌ L-Arginine + Fumarate  (cytosol)
   Genes: ABAYE3511

14. N4 AcetylaminobutanalNAD oxidoreductase, EC 1.2.1.3
   H2O + N4 Acetylaminobutanal C6H11NO2 + Nicotinamide adenine dinucleotide ⇌ 4 Acetamidobutanoate C6H10NO3 + 2 H+ + Nicotinamide adenine dinucleotide - reduced  (cytosol)
   Genes: ABAYE1028 or ABAYE1460 or ABAYE2837

15. 4-Aminobutyraldehyde:NAD+ oxidoreductase, EC 1.2.1, 1.2.1.3
   4-Aminobutanal + H2O + Nicotinamide adenine dinucleotide phosphate ⇌ 4-Aminobutanoate + 2 H+ + Nicotinamide adenine dinucleotide phosphate - reduced  (cytosol)
   Genes: ABAYE1028 or ABAYE1460 or ABAYE2837

16. Alpha-Aminobutyryl histidine hydrolase, EC 3.4.13.18, 3.4.13.20, 3.4.13.3
   4-Aminobutanoate + L-Histidine ⇌ H2O + Homocarnosine  (cytosol)
   Genes: ABAYE1209

17. Methylthioadenosine nucleosidase, EC 3.2.2.16, 3.2.2.9
   5-Methylthioadenosine + H2O ⇌ 5-Methylthio-D-ribose + Adenine  (cytosol)
   Genes: ABAYE3028 or ABAYE3846

18. GUANIDINOBUTANAMIDE-NH3-RXN, EC 3.5.1.4
   4 Guanidinobutanamide C5H13N4O + H2O ⇌ 4 Guanidinobutanoate C5H11N3O2 + Ammonium  (cytosol)
   Genes: ABAYE1700 or ABAYE2422

19. Urease, EC 3.5.1.5
   H2O + 2 H+ + Urea CH4N2O ⇌ CO2 + 2 Ammonium  (cytosol)
   Genes: ABAYE2776 and ABAYE2777 and ABAYE2778

20. Allophanate hydrolase, EC 3.5.1.54
   Allophanate C2H3N2O3 + H2O + 3 H+ ⇌ 2 CO2 + 2 Ammonium  (cytosol)
   Genes: ABAYE2439